# Cardiolipin Biosynthesis CL(i-13:0/a-21:0/i-15:0/i-19:0) (SMP0056409, PW057327)

Organism: Homo sapiens
Category: Disease

## Description
Cardiolipin (CL) is an important component of the inner mitochondrial membrane where it constitutes about 20% of the total lipid composition. It is essential for the optimal function of numerous enzymes that are involved in mitochondrial energy metabolism. (Wikipedia) Cardiolipin biosynthesis occurs mainly in the mitochondria, but there also exists an alternative synthesis route for CDP-diacylglycerol that takes place in the endoplasmic reticulum. This second route may supplement this pathway. All membrane-localized enzymes are coloured dark green in the image. First, dihydroxyacetone phosphate (or glycerone phosphate) from glycolysis is used by the cytosolic enzyme glycerol-3-phosphate dehydrogenase [NAD(+)] to synthesize sn-glycerol 3-phosphate. Second, the mitochondrial outer membrane enzyme glycerol-3-phosphate acyltransferase esterifies an acyl-group to the sn-1 position of sn-glycerol 3-phosphate to form 1-acyl-sn-glycerol 3-phosphate (lysophosphatidic acid or LPA). Third, the enzyme 1-acyl-sn-glycerol-3-phosphate acyltransferase converts LPA into phosphatidic acid (PA or 1,2-diacyl-sn-glycerol 3-phosphate) by esterifying an acyl-group to the sn-2 position of the glycerol backbone. PA is then transferred to the inner mitochondrial membrane to continue cardiolipin synthesis. Fourth, magnesium-dependent phosphatidate cytidylyltransferase catalyzes the conversion of PA into CDP-diacylglycerol. Fifth, CDP-diacylglycerol--glycerol-3-phosphate 3-phosphatidyltransferase synthesizes phosphatidylglycerophosphate (PGP). Sixth, phosphatidylglycerophosphatase and protein-tyrosine phosphatase dephosphorylates PGP to form phosphatidylglycerol (PG). Last, cardiolipin synthase catalyzes the synthesis of cardiolipin by transferring a phosphatidyl group from a second CDP-diacylglycerol to PG. It requires a divalent metal cation cofactor. Newly synthesized cardiolipins undergo remodeling, a process carried out by the enzyme tafazzin. A mutated tafazzin gene disrupts this post-synthetic remodeling and causes Barth syndrome (BTHS), an X-linked human disease (PMID: 16973164). BTHS patients seem to lack acyl specificity and consequently, many potential cardiolipin species can exist (PMID: 16226238).

## Reactions and transport
1. NADH + Dihydroxyacetone phosphate + Hydrogen Ion => NAD + Glycerol 3-phosphate; enzyme: Glycerol-3-phosphate dehydrogenase [NAD(+)], cytoplasmic (GPD1)
2. Isotridecanoyl-CoA + Glycerol 3-phosphate => Coenzyme A + LPA(i-13:0/0:0); enzyme: Glycerol-3-phosphate acyltransferase 1, mitochondrial (GPAM)
3. LPA(i-13:0/0:0) + Anteisoheneicosanoyl-CoA => Coenzyme A + PA(i-13:0/a-21:0); enzyme: 1-acyl-sn-glycerol-3-phosphate acyltransferase epsilon (AGPAT5)
4. Cytidine triphosphate + PA(i-13:0/a-21:0) => Pyrophosphate + CDP-DG(i-13:0/a-21:0); enzyme: Phosphatidate cytidylyltransferase 2 (CDS2); EC 2.7.7.41
5. CDP-DG(i-13:0/a-21:0) + Glycerol 3-phosphate => Cytidine monophosphate + PGP(i-13:0/a-21:0); enzyme: CDP-diacylglycerol--glycerol-3-phosphate 3-phosphatidyltransferase, mitochondrial (PGS1); EC 2.7.8.5
6. PGP(i-13:0/a-21:0) + Water => PG(i-13:0/a-21:0) + Phosphate; enzyme: Phosphatidylglycerophosphatase and protein-tyrosine phosphatase 1 (PTPMT1)
7. CDP-DG(i-15:0/i-19:0) + PG(i-13:0/a-21:0) => Cytidine monophosphate + CL(i-13:0/a-21:0/i-15:0/i-19:0); enzyme: Cardiolipin synthase (CRLS1)

## Linked pathways
Glycolysis via Dihydroxyacetone phosphate

## Proteins
Phosphatidate cytidylyltransferase 2 (CDS2, O95674); Cardiolipin synthase (CRLS1, Q9UJA2); CDP-diacylglycerol--glycerol-3-phosphate 3-phosphatidyltransferase, mitochondrial (PGS1, Q32NB8); Glycerol-3-phosphate acyltransferase 1, mitochondrial (GPAM, Q9HCL2); Glycerol-3-phosphate dehydrogenase [NAD(+)], cytoplasmic (GPD1, P21695); Phosphatidylglycerophosphatase and protein-tyrosine phosphatase 1 (PTPMT1, Q8WUK0); 1-acyl-sn-glycerol-3-phosphate acyltransferase epsilon (AGPAT5, Q9NUQ2)

## Metabolites
Anteisoheneicosanoyl-CoA; CDP-DG(i-13:0/a-21:0); CDP-DG(i-15:0/i-19:0); CL(i-13:0/a-21:0/i-15:0/i-19:0); Coenzyme A; Cytidine monophosphate; Cytidine triphosphate; Dihydroxyacetone phosphate; Glycerol 3-phosphate; Hydrogen Ion; Isotridecanoyl-CoA; LPA(i-13:0/0:0); NAD; NADH; PA(i-13:0/a-21:0); PG(i-13:0/a-21:0); PGP(i-13:0/a-21:0); Phosphate; Pyrophosphate; Water

## References
PMID 16678169, PMID 21173190, PMID 22409430, PMID 18238778, PMID 16460752, PMID 24549054, PMID 7772607, PMID 14702039, PMID 17974005